Exchange and demand reactions in Lactiplantibacillus plantarum
Subsystem of Lactobacillus plantarum strain MHO2.5 (Tjmoutinho/Lactobacillus), a genome-scale metabolic model of Lactiplantibacillus plantarum. It holds 101 reactions.

Boundary reactions, extracellular, both ways: H+; L-methionine R-oxide; Pb; Glycine; L-alanylglycine; ala-L-Thr-L; ala-L-glu-L; Salicin; Cd2+; GLUM; D-Fructose; Glycerol-3-phosphate; H2O; L-Glutamate; Na+; Cu2+; L-Arabinose; D-Mannitol; Cys-Gly; GLCN; NH3; Fe2+; Maltose; Glycerol; Gly-Met; Phosphate; L-Methionine; Choline sulfate; Zn2+; Choline; ala-L-asp-L; Sucrose; Dulcose; Gly-Phe; D-Serine; L-Serine; Xylose; Ferrichrome; D-Methionine; N-Acetyl-D-glucosamine; Butyro-betaine; Gly-Cys; Ursin; XAN; Gly-Gln; Allantoin; Riboflavin; Sorbitol; D-Alanine; Galactose; L-Malate; 2-Oxoglutarate; Cytosine; Mg; D-Mannose; Thiamin; L-Lactate; L-Lysine; BET; Gly-Tyr; fe3; Mn2+; Co2+; ARSENOBETAINE; L-Methionine S-oxide; Hg2+; Ala-Leu; gly-asp-L; D-Glucose; TRHL; D-Ribose; HYXN; crotonobetaine; gly-pro-L; Gly-Leu; BIOT; O2; gly-glu-L; Ala-Gln; Uracil; L-Glutamine; met-L-ala-L; gly-asn-L; K+; Ala-His; CELB; CO2; Folate; Cl-; L-Valine; Sulfate; Lanosterol; Ca2+; ocdca; Spermidine; Heme; Nicotinamide ribonucleotide; PAN; Menaquinone 7; L-Isoleucine.
Boundary reactions, cytosol, both ways: Biomass.